Biotin metabolism in Homo sapiens
Subsystem of blankName (saracardoso/Metabolic_Models), a genome-scale metabolic model of Homo sapiens. It holds 14 reactions and 4 genes.

- biocytin + H2O → biotin + lysine in the nucleus. MAR07662 (EC 3.5.1.12), encoded by BTD. Closed in the default model.
- biocytin + H2O → biotin + lysine in the extracellular. MAR07663 (EC 3.5.1.12), encoded by BTD. Closed in the default model.
- biocytin + H2O → biotin + lysine in the cytosol. MAR07661 (EC 3.5.1.12), encoded by BTD. Closed in the default model.
- ATP + biotin + H+ → biotinyl-5-AMP + PPi in the cytosol. MAR07668 (EC 6.3.4.9, 6.3.4.10, 6.3.4.11, 6.3.4.15), encoded by HLCS. Closed in the default model.
- apoC-lys + biotinyl-5-AMP → AMP + apoC-lys_btn + H+ in the cytosol. MAR07670 (EC 6.3.4.9, 6.3.4.10, 6.3.4.11, 6.3.4.15), encoded by HLCS. Closed in the default model.
- apoC-lys_btn + H2O → MAM00185c + biocytin in the cytosol. MAR07671 (EC 3.4.-.-), no gene assigned. Closed in the default model.
- MAM00185c + lysine → apoC-lys + H+ + H2O in the cytosol. MAR07669, no gene assigned. Closed in the default model.
- apoC-lys_btn + ATP + HCO3- → ADP + carboxybiotin-carboxyl-carrier + H+ + Pi in the cytosol. MAR07672 (EC 6.3.4.14), encoded by ACACB or ACACA. Closed in the default model.
- acetyl-CoA + carboxybiotin-carboxyl-carrier → apoC-lys_btn + malonyl-CoA in the cytosol. MAR07673 (EC 6.4.1.2), encoded by ACACB or ACACA. Closed in the default model.
- lysine + MAM00185m → H+ + H2O + apoC-lys in the mitochondria. Apocarboxylase Formation, Mitochondrial, no gene assigned. Closed in the default model.
- apoC-lys + biotinyl-5-AMP → AMP + H+ + apoC-lys_btn in the mitochondria. Holocarboxylase Synthestase (Biotin Protein Ligase), Mitochondrial (EC 3.5.1.12), encoded by HLCS. Closed in the default model.
- H2O + apoC-lys_btn → MAM00185m + biocytin in the mitochondria. Proteolysis of ApoC-Lys-Biotin, Mitochondrial, no gene assigned. Closed in the default model.
- H2O + biocytin → lysine + biotin in the mitochondria. Biotinidase (Biotin), Mitochondrial (EC 3.5.1.12), encoded by BTD. PMID 12459313, 15059618. Closed in the default model.
- ATP + H+ + biotin → PPi + biotinyl-5-AMP in the mitochondria. Biotin-[Acetyl Coenzyme A-Carboxylase] Ligase, Mitochondrial (EC 6.3.4.15), encoded by HLCS. PMID 12459313, 7842009. Closed in the default model.

Genes: BTD, HLCS, ACACB, ACACA